One subsystem of Path2Models BMID000000140355, a genome-scale metabolic model of Escherichia coli (strain SMS-3-5 / SECEC): 25 reactions and 52 genes.
The model assigns no subsystems; reactions are grouped by the KEGG pathway of their KEGG reaction, so a group may be only a fragment of its pathway. Arrows are two-way because the pipeline did not curate directions.

1. oxalosuccinate carboxy-lyase (2-oxoglutarate-forming), EC 1.1.1.41, 1.1.1.42, 4.1.1.-
   H(+) + oxalatosuccinate(3-) <-> CO(2) + 2-oxoglutarate  (intracellular)
   Genes: EcSMS35_1989 or MetaCyc_GHHB_1987_MONOMER

2. R00621, EC 1.2.4.2
   2 H(+) + 2-oxoglutarate + Thiamine diphosphate <-> CO(2) + 3-Carboxy-1-hydroxypropyl-ThPP  (intracellular)
   Genes: EcSMS35_0738 or EcSMS35_0126 or EcSMS35_0739

3. R03316, EC 1.2.4.2
   [Dihydrolipoyllysine-residue succinyltransferase] S-succinyldihydrolipoyllysine + Thiamine diphosphate <-> 3-Carboxy-1-hydroxypropyl-ThPP + Enzyme N6-(lipoyl)lysine  (intracellular)
   Genes: EcSMS35_0738 or EcSMS35_0126 or EcSMS35_0739

4. R03270, EC 1.2.4.1
   H(+) + [Dihydrolipoyllysine-residue acetyltransferase] S-acetyldihydrolipoyllysine + Thiamine diphosphate <-> 2-Hydroxyethyl-ThPP + Enzyme N6-(lipoyl)lysine  (intracellular)
   Genes: EcSMS35_0124 or EcSMS35_0125 or EcSMS35_0126

5. pyruvate:thiamin diphosphate acetaldehydetransferase (decarboxylating), EC 1.2.4.1, 2.2.1.6, 4.1.1.1
   H(+) + H(+) + pyruvate + Thiamine diphosphate <-> CO(2) + 2-Hydroxyethyl-ThPP  (intracellular)
   Genes: EcSMS35_0124 or EcSMS35_0083 or EcSMS35_0084 or EcSMS35_4037 or EcSMS35_4038 or EcSMS35_4134 or EcSMS35_4135 or EcSMS35_0125 or EcSMS35_0126 or MetaCyc_GHHB_898_MONOMER or MetaCyc_GHHB_124_MONOMER

6. ATP:oxaloacetate carboxy-lyase (transphosphorylating;phosphoenolpyruvate-forming), EC 4.1.1.49
   CO(2) + ADP + phosphoenolpyruvate <-> ATP + oxaloacetate  (intracellular)
   Genes: EcSMS35_3682 or EcSMS35_4403 or MetaCyc_GHHB_3678_MONOMER

7. acetyl-CoA:oxaloacetate C-acetyltransferase (thioester-hydrolysing), EC 2.3.3.1, 2.3.3.3, 4.1.3.7
   H2O + acetyl-CoA(4-) + oxaloacetate <-> H(+) + CoA + citrate  (intracellular)
   Genes: EcSMS35_0732 or EcSMS35_0634 or EcSMS35_0635 or EcSMS35_0636 or MetaCyc_GHHB_730_MONOMER

8. citrate hydro-lyase (cis-aconitate-forming), EC 4.2.1.3, 4.2.1.4
   H2O + cis-aconitate(3-) <-> citrate  (intracellular)
   Genes: EcSMS35_0128 or EcSMS35_0794 or EcSMS35_1853 or MetaCyc_GHHB_128_MONOMER or MetaCyc_GHHB_1851_MONOMER

9. acetyl-CoA:oxaloacetate C-acetyltransferase [(pro-S)-carboxymethyl-forming, ADP-phosphorylating], EC 2.3.3.8, 4.1.3.6
   CoA + citrate + ATP <-> acetyl-CoA(4-) + oxaloacetate + ADP + phosphate  (intracellular)
   Genes: EcSMS35_0732 or EcSMS35_0634 or EcSMS35_0635 or EcSMS35_0636

10. acetyl-CoA:enzyme N6-(dihydrolipoyl)lysine S-acetyltransferase, EC 2.3.1.12
   dihydrolipoylprotein + acetyl-CoA(4-) <-> CoA + [Dihydrolipoyllysine-residue acetyltransferase] S-acetyldihydrolipoyllysine  (intracellular)
   Genes: EcSMS35_0125 or EcSMS35_0124 or EcSMS35_0126

11. pyruvate:ferredoxin 2-oxidoreductase (CoA-acetylating), EC 1.2.7.-, 1.2.7.1
   H(+) + CO(2) + reduced ferredoxin + acetyl-CoA(4-) <-> CoA + oxidized ferredoxin + pyruvate  (intracellular)
   Genes: EcSMS35_0124 or EcSMS35_0125 or EcSMS35_0126 or EcSMS35_0848 or EcSMS35_2218 or EcSMS35_3410 or EcSMS35_4398 or EcSMS35_1775

12. 2-oxoglutarate:ferredoxin oxidoreductase (decarboxylating), EC 1.2.7.3
   2 H(+) + CO(2) + 2 reduced ferredoxin + succinyl-CoA(5-) <-> CoA + 2 oxidized ferredoxin + 2-oxoglutarate  (intracellular)
   Genes: EcSMS35_0126 or EcSMS35_0738 or EcSMS35_0739

13. Isocitrate:NAD+ oxidoreductase (decarboxylating), EC 1.1.1.286, 1.1.1.41
   NAD(+) + isocitrate(3-) <-> NADH(2-) + CO(2) + 2-oxoglutarate  (intracellular)
   Genes: EcSMS35_1989

14. GTP:oxaloacetate carboxy-lyase (adding GTP;phosphoenolpyruvate-forming), EC 4.1.1.32
   H(+) + oxaloacetate + GTP <-> CO(2) + GDP(2-) + phosphoenolpyruvate  (intracellular)
   Genes: EcSMS35_3682 or EcSMS35_4403

15. ITP:oxaloacetate carboxy-lyase (adding ITP; phosphoenolpyruvate-forming), EC 4.1.1.32, 4.1.1.49
   H(+) + CO(2) + phosphoenolpyruvate + IDP <-> ITP(3-) + oxaloacetate  (intracellular)
   Genes: EcSMS35_3682 or EcSMS35_4403

16. Succinate:CoA ligase (IDP-forming), EC 6.2.1.4
   H(+) + phosphate + IDP + succinyl-CoA(5-) <-> CoA + succinate(2-) + ITP(3-)  (intracellular)
   Genes: EcSMS35_0740 or EcSMS35_0741

17. Succinate:CoA ligase (ADP-forming), EC 6.2.1.4, 6.2.1.5
   ADP + phosphate + succinyl-CoA(5-) <-> CoA + succinate(2-) + ATP  (intracellular)
   Genes: EcSMS35_0740 or EcSMS35_0741

18. Succinate:CoA ligase (GDP-forming), EC 6.2.1.4
   H(+) + CoA + succinate(2-) + GTP <-> GDP(2-) + phosphate + succinyl-CoA(5-)  (intracellular)
   Genes: EcSMS35_0740 or EcSMS35_0741

19. succinyl-CoA:enzyme N6-(dihydrolipoyl)lysine S-succinyltransferase, EC 2.3.1.61
   dihydrolipoylprotein + succinyl-CoA(5-) <-> CoA + [Dihydrolipoyllysine-residue succinyltransferase] S-succinyldihydrolipoyllysine  (intracellular)
   Genes: EcSMS35_0739 or EcSMS35_0126 or EcSMS35_0738

20. Succinate:ubiquinone oxidoreductase, EC 1.3.5.1
   succinate(2-) + Ubiquinone <-> Ubiquinol + fumarate(2-)  (intracellular)
   Genes: EcSMS35_0734 or EcSMS35_0735 or EcSMS35_0736 or EcSMS35_0737 or EcSMS35_4622 or EcSMS35_4623 or EcSMS35_4624 or EcSMS35_4625

21. (S)-malate hydro-lyase (fumarate-forming), EC 4.2.1.2
   H2O + fumarate(2-) <-> (S)-malate  (intracellular)
   Genes: EcSMS35_0745 or EcSMS35_1587 or EcSMS35_1589 or EcSMS35_4588 or MetaCyc_GHHB_1585_MONOMER or MetaCyc_GHHB_1586_MONOMER or MetaCyc_GHHB_4579_MONOMER

22. (S)-malate:NAD+ oxidoreductase, EC 1.1.1.299, 1.1.1.37, 1.1.1.38
   H(+) + NADH(2-) + oxaloacetate <-> NAD(+) + (S)-malate  (intracellular)
   Genes: EcSMS35_3532 or MetaCyc_GHHB_3529_MONOMER

23. enzyme N6-(dihydrolipoyl)lysine:NAD+ oxidoreductase, EC 1.8.1.4
   H(+) + NADH(2-) + Enzyme N6-(lipoyl)lysine <-> dihydrolipoylprotein + NAD(+)  (intracellular)
   Genes: EcSMS35_0126 or EcSMS35_0738 or EcSMS35_0739 or EcSMS35_0124 or EcSMS35_0125

24. Isocitrate:NADP+ oxidoreductase, EC 1.1.1.42
   H(+) + oxalatosuccinate(3-) + NADPH <-> NADP(+) + isocitrate(3-)  (intracellular)
   Genes: EcSMS35_1989

25. isocitrate hydro-lyase (cis-aconitate-forming), EC 4.2.1.3
   H2O + cis-aconitate(3-) <-> isocitrate(3-)  (intracellular)
   Genes: EcSMS35_0128 or EcSMS35_0794 or EcSMS35_1853

Subsystem: Citrate cycle (TCA cycle)